Cyanoamino acid metabolism in Salmonella typhimurium (strain 4/74)
Subsystem of Path2Models BMID000000141954, a genome-scale metabolic model of Salmonella typhimurium (strain 4/74). It holds 10 reactions and 16 genes.
The model assigns no subsystems; reactions are grouped by the KEGG pathway of their KEGG reaction, so a group may be only a fragment of its pathway. Arrows are two-way because the pipeline did not curate directions.

1. 5,10-Methylenetetrahydrofolate:glycine hydroxymethyltransferase (MNXR2619_i), EC 2.1.2.1
   (6R)-5,10-methylenetetrahydrofolate + H2O + glycine <-> L-serine + (6S)-5,6,7,8-tetrahydrofolate  (intracellular)
   Genes: STM474_2659 or STM474_3202 or MetaCyc_GH9O_373_MONOMER or MetaCyc_GH9O_2587_MONOMER

2. (5-Glutamyl)-peptide:amino-acid 5-glutamyltransferase (MNXR41383_i), EC 2.3.2.2
   H2O + gamma-Glutamyl-beta-cyanoalanine <-> H(+) + 3-cyano-L-alaninate + L-glutamate  (intracellular)
   Genes: STM474_3718

3. gamma-Glutamyl-beta-aminopropiononitrile amidohydrolase (MNXR59575_i), EC 2.3.2.2
   H2O + gamma-glutamyl-beta-aminopropiononitrile <-> β-aminopropionitrile + L-glutamate  (intracellular)
   Genes: STM474_3718

4. RXN-5341.c (MNXR22682_i), EC 3.2.1.21
   H2O + linamarin <-> beta-D-glucose + 2-hydroxy-2-methylpropanenitrile  (intracellular)
   Genes: STM474_2255

5. RXN-9674.c (MNXR23958_i), EC 3.2.1.21
   beta-D-glucose + (2R)-2-hydroxy-2-methylbutanenitrile <-> lotaustralin + H2O  (intracellular)
   Genes: STM474_2255

6. RXN-9588.c (MNXR12066_i), EC 3.2.1.-, 3.2.1.21
   H2O + dhurrin <-> beta-D-glucose + (S)-4-hydroxymandelonitrile  (intracellular)
   Genes: STM474_2255

7. amygdalin beta-glucosidase (MNXR8496_i), EC 3.2.1.117, 3.2.1.21
   H2O + (R)-amygdalin <-> (R)-prunasin + D-glucopyranose  (intracellular)
   Genes: STM474_2255

8. (R)-Prunasin beta-D-glucohydrolase (MNXR8497_i), EC 3.2.1.118, 3.2.1.21
   H2O + (R)-prunasin <-> mandelonitrile + D-glucopyranose  (intracellular)
   Genes: STM474_2255

9. L-aspartate:ammonia ligase (AMP-forming) (MNXR844_i), EC 6.3.1.1, 6.3.5.4
   H(+) + diphosphate(3-) + AMP + L-asparagine zwitterion <-> NH4(+) + ATP + L-aspartate(1-)  (intracellular)
   Genes: STM474_4056 or STM474_0701 or STM474_1298 or STM474_3254 or STM474_3766 or MetaCyc_GH9O_2859_MONOMER or MetaCyc_GH9O_4811_MONOMER

10. L-Asparagine amidohydrolase (MNXR842_i), EC 3.5.1.1, 3.5.1.38, 3.5.5.4
   NH4(+) + L-aspartate(1-) <-> L-asparagine zwitterion + H2O  (intracellular)
   Genes: STM474_1298 or STM474_3254 or STM474_3766 or STM474_0701 or STM474_4056 or MetaCyc_GH9O_2047_MONOMER or MetaCyc_GH9O_2647_MONOMER or MetaCyc_GH9O_3861_MONOMER

Genes: STM474_4056, STM474_0701, STM474_1298, STM474_3254, STM474_3766, MetaCyc_GH9O_2859_MONOMER, MetaCyc_GH9O_4811_MONOMER, MetaCyc_GH9O_2047_MONOMER, MetaCyc_GH9O_2647_MONOMER, MetaCyc_GH9O_3861_MONOMER, STM474_2659, STM474_3202, MetaCyc_GH9O_373_MONOMER, MetaCyc_GH9O_2587_MONOMER, STM474_3718, STM474_2255